mevalonate pathway II (archaea) in an organism or community that the file does not name
Subsystem of GCA_029023865.1 (dienerlab/2026_strain_course), a genome-scale metabolic model of an organism or community that the file does not name. It holds 25 reactions and 6 genes.

reaction | equation | compartment | EC | gene rule | PMID
rxn00598_c0: Succinyl-CoA:acetyl-CoA C-acyltransferase | CoA + 3-Oxoadipyl-CoA → Acetyl-CoA + Succinyl-CoA | cytosol | 2.3.1.16, 2.3.1.9 | CP118969_1_609 or CP118969_1_855 | -
rxn00178_c0: Acetyl-CoA:acetyl-CoA C-acetyltransferase | 2 Acetyl-CoA ⇌ CoA + Acetoacetyl-CoA | cytosol | 2.3.1.16, 2.3.1.9 | CP118969_1_609 or CP118969_1_855 | -
rxn01454_c0: acetyl-CoA:acetoacetyl-CoA C-acetyltransferase (thioester-hydrolysing, carboxymethyl-forming) | H2O + Acetyl-CoA + Acetoacetyl-CoA → H+ + CoA + HMG-CoA | cytosol | 2.3.3.10 | CP118969_1_854 | -
rxn01501_c0: (R)-Mevalonate:NADP+ oxidoreductase (CoA acylating) | 2 H+ + 2 NADPH + HMG-CoA → 2 NADP + CoA + Mevalonic acid | cytosol | 1.1.1.34 | CP118969_1_856 | -
rxn01607_c0: ATP:(R)-mevalonate 5-phosphotransferase | ATP + Mevalonic acid → H+ + ADP + 5-phosphomevalonate | cytosol | 2.7.1.36 | CP118969_1_406 | -
rxn00676_c0: acetyl-CoA:propanoyl-CoA 2-C-acetyltransferase | Acetyl-CoA + Propionyl-CoA ⇌ CoA + 2-Methylacetoacetyl-CoA | cytosol | 2.3.1.16, 2.3.1.9 | CP118969_1_609 or CP118969_1_855 | -
rxn00874_c0: butanoyl-CoA:acetyl-CoA C-butanoyltransferase | Acetyl-CoA + Butyryl-CoA ⇌ CoA + 3-Oxohexanoyl-CoA | cytosol | 2.3.1.16, 2.3.1.9 | CP118969_1_609 or CP118969_1_855 | -
rxn02680_c0: Octanoyl-CoA:acetyl-CoA C-acyltransferase | Acetyl-CoA + Octanoyl-CoA ⇌ CoA + 3-Oxodecanoyl-CoA | cytosol | 2.3.1.16, 2.3.1.9 | CP118969_1_609 or CP118969_1_855 | -
rxn02804_c0: myristoyl-CoA:acetylCoA C-myristoyltransferase | Acetyl-CoA + Myristoyl-CoA ⇌ CoA + 3-Oxopalmitoyl-CoA | cytosol | 2.3.1.16, 2.3.1.9 | CP118969_1_609 or CP118969_1_855 | -
rxn03243_c0: Decanoyl-CoA:acetyl-CoA C-acyltransferase | Acetyl-CoA + Decanoyl-CoA ⇌ CoA + 3-Oxododecanoyl-CoA | cytosol | 2.3.1.16, 2.3.1.9 | CP118969_1_609 or CP118969_1_855 | -
rxn03248_c0: Hexanoyl-CoA:acetyl-CoA C-acyltransferase | Acetyl-CoA + Hexanoyl-CoA ⇌ CoA + 3-Oxooctanoyl-CoA | cytosol | 2.3.1.16, 2.3.1.9 | CP118969_1_609 or CP118969_1_855 | -
rxn03796_c0: rxn03796 | CoA + Benzoyl acetyl-CoA ⇌ H+ + Acetyl-CoA + Benzoyl-CoA | cytosol | 2.3.1.16, 2.3.1.9 | CP118969_1_609 or CP118969_1_855 | -
rxn05831_c0: Acyl-CoA:acetyl-CoA C-acyltransferase | Acetyl-CoA + Acyl-CoA ⇌ CoA + 3-Oxoacyl-CoA | cytosol | 2.3.1.16, 2.3.1.9 | CP118969_1_609 or CP118969_1_855 | -
rxn06510_c0: Lauroyl-CoA:acetyl-CoA C-acyltransferase | Acetyl-CoA + Lauroyl-CoA ⇌ CoA + 3-Oxotetradecanoyl-CoA | cytosol | 2.3.1.16, 2.3.1.9 | CP118969_1_609 or CP118969_1_855 | -
rxn07681_c0: rxn07681 | Acetyl-CoA + OPC6-CoA ⇌ CoA + 3-Oxo-OPC8-CoA | cytosol | 2.3.1.16, 2.3.1.9 | CP118969_1_609 or CP118969_1_855 | -
rxn07685_c0: rxn07685 | Acetyl-CoA + OPC4-CoA ⇌ CoA + 3-Oxo-OPC6-CoA | cytosol | 2.3.1.16, 2.3.1.9 | CP118969_1_609 or CP118969_1_855 | -
rxn07689_c0: rxn07689 | Acetyl-CoA + (+)-7-Isojasmonic acid CoA ⇌ CoA + 3-Oxo-OPC4-CoA | cytosol | 2.3.1.16, 2.3.1.9 | CP118969_1_609 or CP118969_1_855 | -
rxn07727_c0: rxn07727 | Acetyl-CoA + (4Z,7Z,10Z,13Z,16Z,19Z)-Docosahexaenoyl-CoA ⇌ CoA + (6Z,9Z,12Z,15Z,18Z,21Z)-3-Oxotetracosahexa-6,9,12,15,18,21-enoyl-CoA | cytosol | 2.3.1.16, 2.3.1.9 | CP118969_1_609 or CP118969_1_855 | -
rxn07743_c0: rxn07743 | Acetyl-CoA + (4Z,7Z,10Z,13Z,16Z)-Docosapentaenoyl-CoA ⇌ CoA + (6Z,9Z,12Z,15Z,18Z)-3-Oxotetracosapenta-6,9,12,15,18-enoyl-CoA | cytosol | 2.3.1.16, 2.3.1.9 | CP118969_1_609 or CP118969_1_855 | -
rxn07880_c0: 7-methyl-3-oxo-6-octenoyl-CoA:acetyl-CoA C-acyltransferase | CoA + 7-Methyl-3-oxo-6-octenoyl-CoA ⇌ Acetyl-CoA + 5-Methylhex-4-enoyl-CoA | cytosol | 2.3.1.16, 2.3.1.9 | CP118969_1_609 or CP118969_1_855 | -
rxn07884_c0: 3-methylcrotonyl-CoA:acetyl-CoA C-acyltransferase | CoA + 5-Methyl-3-oxo-4-hexenoyl-CoA ⇌ H+ + Acetyl-CoA + Dimethylacryloyl-CoA | cytosol | 2.3.1.16, 2.3.1.9 | CP118969_1_609 or CP118969_1_855 | -
rxn00830_c0: Isopentenyl-diphosphate delta3-delta2-isomerase | Isopentenyldiphosphate ⇌ DMAPP | cytosol | 5.3.3.2 | CP118969_1_409 | -
rxn03288_c0: acetyl-CoA C-acyltransferase, putative / 3-ketoacyl-CoA thiolase, putative | CoA + 3alpha,7alpha-Dihydroxy-5beta-24-oxocholestanoyl-CoA → Propionyl-CoA + Chenodeoxyglycocholoyl-CoA | cytosol | 2.3.1.16, 2.3.1.9 | CP118969_1_609 or CP118969_1_855 | -
rxn08767_c0: 3-ketoacyl-CoA thiolase | CoA + 3-Oxostearoyl-CoA → H+ + Acetyl-CoA + Palmitoyl-CoA | cytosol | 2.3.1.16, 2.3.1.9 | CP118969_1_609 or CP118969_1_855 | -
rxn13773_c0: Isopentenyl phosphate isomerase | Isopentenyl phosphate ⇌ DMAP | cytosol | 5.3.3.2 | CP118969_1_409 | -

Genes: CP118969_1_609, CP118969_1_855, CP118969_1_409, CP118969_1_854, CP118969_1_856, CP118969_1_406